One subsystem of Oscillatoria-nigro-viridis (paromita98/RECONSTRUCTION-OF-GENOME-SCALE-METABOLIC-MODEL), a genome-scale metabolic model of an organism or community that the file does not name: 7 reactions.

- ATP + Cob(I)yrinate diamide <-> Triphosphate + Adenosyl cobyrinate diamide in the cytosol. ATP:cob(I)yrinic acid-a,c-diamide Cobeta-adenosyltransferase (EC 2.5.1.17), no gene assigned.
- ATP + Cobinamide <-> Triphosphate + Adenosyl cobinamide in the cytosol. ATP:cobinamide Cobeta-adenosyltransferase (EC 2.5.1.17), no gene assigned.
- ATP + Cbl <-> Triphosphate + Calomide in the cytosol. ATP:cob(I)alamin Co-beta-adenosyltransferase (EC 2.5.1.17), no gene assigned.
- ATP + Adenosylcobyric acid + (R)-1-Aminopropan-2-yl phosphate -> Phosphate + H+ + ADP + Adenosyl cobinamide phosphate in the cytosol. adenosylcobyric acid:(R)-1-aminopropan-2-yl phosphate ligase (EC 6.3.1.10), no gene assigned.
- GTP + Adenosyl cobinamide phosphate <-> PPi + Adenosylcobinamide-GDP in the cytosol. Adenosyl cobinamide phosphate guanyltransferase (EC 2.7.7.62), no gene assigned.
- ATP + Adenosylcobyric acid + 1-Aminopropan-2-ol -> Phosphate + H+ + ADP + Adenosyl cobinamide in the cytosol. adenosylcobyric acid:(R)-1-aminopropan-2-ol ligase (ADP-forming) (EC 6.3.1.10), no gene assigned.
- H2O + ATP + Cbl -> PPi + Phosphate + H+ + Calomide in the cytosol. cob(I)alamin adenosyltransferase (EC 2.5.1.17), no gene assigned.

Subsystem: adenosylcobinamideGDP salvage from cobinamide II